Quorum sensing - Haemophilus influenzae Hi375
KEGG pathway hih02024
Organism: Haemophilus influenzae Hi375 (Prokaryotes > Bacteria > other Gammaproteobacteria > Haemophilus)
Genes are placed on KEGG's reference pathway by orthology. The organism may not use every step.
Class: Cellular Processes > Cellular community - prokaryotes

## Interactions and regulation (reference wiring, genes placed by orthology)
- NF38_05690 [qseC] activates NF38_05685 [qseB] by phosphorylation.
- NF38_02605 [luxS] is linked to R-THMF (relation type not given).

## Genes
- NF38_02605: S-ribosylhomocysteinase [K07173; EC 4.4.1.21]
- NF38_03005: RNA-binding protein Hfq [K03666]
- NF38_06755: anthranilate synthase subunit I [K01657; EC 4.1.3.27]
- NF38_06760: anthranilate synthase subunit II [K01658; EC 4.1.3.27]
- NF38_07540: phospho-2-dehydro-3-deoxyheptonate aldolase [K01626; EC 2.5.1.54]
- NF38_05690: sensor protein QseC [K07645; EC 2.7.13.3]
- NF38_05685: transcriptional regulator [K07666]
- NF38_03105: long-chain fatty acid--CoA ligase [K01897; EC 6.2.1.3]
- NF38_05480: long-chain fatty acid--CoA ligase [K01897; EC 6.2.1.3]
- NF38_00175: cyclic AMP receptor protein [K10914]
- NF38_04370: GTP cyclohydrolase [K01497; EC 3.5.4.25]
- ribD (NF38_00245): 5-amino-6-(5-phosphoribosylamino)uracil reductase [K11752; EC 3.5.4.26, 1.1.1.193]
- NF38_08505: peptide ABC transporter substrate-binding protein [K15580]
- oppB (NF38_08510): oligopeptide transporter permease [K15581]
- NF38_08515: peptide ABC transporter permease [K15582]
- oppD (NF38_08520): oligopeptide transporter ATP-binding component [K15583]
- NF38_08525: peptide ABC transporter ATP-binding protein [K10823]
- NF38_04365: hypothetical protein [K02035]
- NF38_08975: membrane protein insertase [K03217]
- NF38_01550: preprotein translocase subunit SecE [K03073]
- NF38_02845: preprotein translocase subunit SecG [K03075]
- secY (NF38_00955): preprotein translocase subunit SecY [K03076]
- NF38_04195: membrane protein [K03210]
- secA (NF38_00430): preprotein translocase subunit SecA [K03070; EC 7.4.2.8]
- NF38_01105: cell division protein FtsY [K03110]
- NF38_01230: preprotein translocase subunit SecB [K03071]
- NF38_04925: signal recognition particle [K03106; EC 3.6.5.4]
